One subsystem of Allomuricauda_algicola (AuReMe/HoloInteract), a genome-scale metabolic model of Flagellimonas algicola: 5 reactions and 6 genes.

reaction | equation | compartment | EC | gene rule | PMID
inositol 2-dehydrogenase | myo-inositol + NAD+ <=> scyllo-inosose + NADH + H+ | cytosol | - | (FGG15_RS07415) or (FGG15_RS17690) | -
3D-(3,5/4)-trihydroxycyclohexane-1,2-dione acylhydrolase (decyclizing) | 3D-(3,5/4)-trihydroxycyclohexane-1,2-dione + H2O => 5-deoxy-D-glucuronate + H+ | cytosol | - | FGG15_RS07435 | -
5-deoxy-glucuronate isomerase | 5-deoxy-D-glucuronate <=> 5-dehydro-2-deoxy-D-gluconate | cytosol | - | FGG15_RS07445 | -
5-dehydro-2-deoxygluconokinase | 5-dehydro-2-deoxy-D-gluconate + ATP => H+ + 5-dehydro-2-deoxy-D-gluconate 6-phosphate + ADP | cytosol | - | FGG15_RS07440 | -
malonate-semialdehyde dehydrogenase (acetylating) | 3-oxopropanoate + CoA + NAD+ => acetyl-CoA + CO2 + NADH | cytosol | - | FGG15_RS07425 | -

Subsystem: myo-inositol degradation I